bin_151 (msysbio/microbetag): Transport, Inner Membrane
Organism: an organism or community that the file does not name
141 reactions and 80 genes.
The model file names no subsystems; reactions are grouped by the subsystem or pathway that their identifiers have in BiGG, VMH, KEGG or MetaCyc, so a group may be only a fragment of its pathway.

1. 1,2 diacylglycerol transport via flipping (periplasm to cytoplasm, n-C12:0) (12DGR120tipp)
   1,2-Diacyl-sn-glycerol (didodecanoyl, n-C12:0) [periplasm] => 1,2-Diacyl-sn-glycerol (didodecanoyl, n-C12:0) [cytosol]

2. 1,2 diacylglycerol transport via flipping (periplasm to cytoplasm, n-C14:0) (12DGR140tipp)
   1,2-Diacyl-sn-glycerol (ditetradecanoyl, n-C14:0) [periplasm] => 1,2-Diacyl-sn-glycerol (ditetradecanoyl, n-C14:0) [cytosol]

3. 1,2 diacylglycerol transport via flipping (periplasm to cytoplasm, n-C14:1) (12DGR141tipp)
   1,2-Diacyl-sn-glycerol (ditetradec-7-enoyl, n-C14:1) [periplasm] => 1,2-Diacyl-sn-glycerol (ditetradec-7-enoyl, n-C14:1) [cytosol]

4. 1,2 diacylglycerol transport via flipping (periplasm to cytoplasm, n-C16:0) (12DGR160tipp)
   1,2-Diacyl-sn-glycerol (dihexadecanoyl, n-C16:0) [periplasm] => 1,2-Diacyl-sn-glycerol (dihexadecanoyl, n-C16:0) [cytosol]

5. 1,2 diacylglycerol transport via flipping (periplasm to cytoplasm, n-C16:1) (12DGR161tipp)
   1,2-Diacyl-sn-glycerol (dihexadec-9-enoyl, n-C16:1) [periplasm] => 1,2-Diacyl-sn-glycerol (dihexadec-9-enoyl, n-C16:1) [cytosol]

6. 1,2 diacylglycerol transport via flipping (periplasm to cytoplasm, n-C18:0) (12DGR180tipp)
   1,2-Diacyl-sn-glycerol (dioctadecanoyl, n-C18:0) [periplasm] => 1,2-Diacyl-sn-glycerol (dioctadecanoyl, n-C18:0) [cytosol]

7. 1,2 diacylglycerol transport via flipping (periplasm to cytoplasm, n-C18:1) (12DGR181tipp)
   1,2-Diacyl-sn-glycerol (dioctadec-11-enoyl, n-C18:1) [periplasm] => 1,2-Diacyl-sn-glycerol (dioctadec-11-enoyl, n-C18:1) [cytosol]

8. 2 5 diketo D gluconate transport via proton symport  reversible  periplasm (25DKGLCNt2rpp)
   2,5-diketo-D-gluconate [periplasm] + H+ [periplasm] => 2,5-diketo-D-gluconate [cytosol] + H+ [cytosol]

9. 2-Acyl-sn-glycero-3-phosphoethanolamine (n-C12:0) transporter via facilitated diffusion (periplasm) (2AGPE120tipp)
   2-Acyl-sn-glycero-3-phosphoethanolamine (n-C12:0) [periplasm] => 2-Acyl-sn-glycero-3-phosphoethanolamine (n-C12:0) [cytosol]

10. 2-Acyl-sn-glycero-3-phosphoethanolamine (n-C14:1) transporter via facilitated diffusion (periplasm) (2AGPE141tipp)
   2-Acyl-sn-glycero-3-phosphoethanolamine (n-C14:1) [periplasm] => 2-Acyl-sn-glycero-3-phosphoethanolamine (n-C14:1) [cytosol]

11. 2-Acyl-sn-glycero-3-phosphoethanolamine (n-C16:1) transporter via facilitated diffusion (periplasm) (2AGPE161tipp)
   2-Acyl-sn-glycero-3-phosphoethanolamine (n-C16:1) [periplasm] => 2-Acyl-sn-glycero-3-phosphoethanolamine (n-C16:1) [cytosol]

12. 2-Acyl-sn-glycero-3-phosphoglycerol (n-C12:0) transporter via facilitated diffusion (periplasm) (2AGPG120tipp)
   2-Acyl-sn-glycero-3-phosphoglycerol (n-C12:0) [periplasm] => 2-Acyl-sn-glycero-3-phosphoglycerol (n-C12:0) [cytosol]

13. 2-Acyl-sn-glycero-3-phosphoglycerol (n-C14:1) transporter via facilitated diffusion (periplasm) (2AGPG141tipp)
   2-Acyl-sn-glycero-3-phosphoglycerol (n-C14:1) [periplasm] => 2-Acyl-sn-glycero-3-phosphoglycerol (n-C14:1) [cytosol]

14. 2-Acyl-sn-glycero-3-phosphoglycerol (n-C16:1) transporter via facilitated diffusion (periplasm) (2AGPG161tipp)
   2-Acyl-sn-glycero-3-phosphoglycerol (n-C16:1) [periplasm] => 2-Acyl-sn-glycero-3-phosphoglycerol (n-C16:1) [cytosol]

15. 2 ketogluconate transporter (2DHGLCNkt_tpp)
   2-Dehydro-D-gluconate [periplasm] + H+ [periplasm] => 2-Dehydro-D-gluconate [cytosol] + H+ [cytosol]

16. Na+/Isovalerate symport (periplasm) (3MBt4pp)
   3-Methylbutanoic acid [periplasm] + Sodium [periplasm] => 3-Methylbutanoic acid [cytosol] + Sodium [cytosol]

17. P-aminobenzoyl glutamate:H+ symporter (4ABZGLUtr)
   4-aminobenzoyl-glutamate [periplasm] + H+ [periplasm] => 4-aminobenzoyl-glutamate [cytosol] + H+ [cytosol]

18. Acetoacetate transport via proton symport  (periplasm) (ACACt2pp)
   Acetoacetate [periplasm] + H+ [periplasm] => Acetoacetate [cytosol] + H+ [cytosol]
   Genes: c_000000063833_2

19. Acetaldehyde reversible transport (periplasm) (ACALDtpp)
   Acetaldehyde [periplasm] <=> Acetaldehyde [cytosol]
   Genes: none (spontaneous)

20. N-Acetyl-D-glucosamine transport via PEP:Pyr PTS  (periplasm) (ACGAptspp)
   N-Acetyl-D-glucosamine [periplasm] + Phosphoenolpyruvate [cytosol] => N-Acetyl-D-glucosamine 6-phosphate [cytosol] + Pyruvate [cytosol]
   Genes: c_000000229247_2 or c_000000229247_4

21. Citrate transport via sodium symport  periplasm (ACONCt4pp)
   Cis-Aconitate [periplasm] + Sodium [periplasm] => Cis-Aconitate [cytosol] + Sodium [cytosol]
   Genes: c_000000799621_2 and c_000000892885_3

22. Cisaconitate transport periplasm (ACONCtupp)
   Cis-Aconitate [periplasm] => Cis-Aconitate [cytosol]
   Genes: c_000000799621_2

23. Na+/Acetate symport (periplasm) (ACt4pp)
   Acetate [periplasm] + Sodium [periplasm] => Acetate [cytosol] + Sodium [cytosol]

24. Adenine transport via proton symport (reversible) (periplasm) (ADEt2rpp)
   Adenine [periplasm] + H+ [periplasm] => Adenine [cytosol] + H+ [cytosol]
   Genes: c_000000203461_2 or c_000000576169_3

25. D-alanyl-D-alanine (DalaDala) transport via ABC system (periplasm) (ALAALAabcpp)
   D-Alanyl-D-alanine [periplasm] + ATP [cytosol] + H2O [cytosol] => ADP [cytosol] + D-Alanyl-D-alanine [cytosol] + H+ [cytosol] + Phosphate [cytosol]
   Genes: (c_000000044483_3 and c_000000302171_3) or (c_000000044483_5 and c_000000121923_5) or (c_000000044483_3 and c_000000302171_2 and c_000000302171_3) or (c_000000044483_5 and c_000000121923_5 and c_000000322858_1) or (c_000000121923_5 and c_000000121923_6 and c_000000788624_2) or (c_000000052434_3 and c_000000121923_3 and c_000000121923_5 and c_000000121923_6) or (c_000000121923_3 and c_000000121923_5 and c_000000121923_6 and c_000000302171_3)

26. L-arginine transport via ABC system (periplasm) (ARGabcpp), EC 3.6.3.21
   L-Arginine [periplasm] + ATP [cytosol] + H2O [cytosol] => ADP [cytosol] + L-Arginine [cytosol] + H+ [cytosol] + Phosphate [cytosol]
   Genes: c_000000124497_3

27. Arsenate reversible transport via symport (periplasm) (ASO4rt2rpp)
   Arsenate [periplasm] + H+ [periplasm] => Arsenate [cytosol] + H+ [cytosol]

28. L-aspartate transport in via proton symport (periplasm) (ASPt2pp)
   L-Aspartate [periplasm] + H+ [periplasm] => L-Aspartate [cytosol] + H+ [cytosol]
   Genes: c_000000072017_3

29. L-aspartate uptake via facillitated diffusion (ASPtpp)
   L-Aspartate [periplasm] <=> L-Aspartate [cytosol]

30. Bicarbonate transport via ABC system (periplasm) (BCT1_syn)
   ATP [cytosol] + H2O [cytosol] + Bicarbonate [periplasm] => ADP [cytosol] + H+ [cytosol] + Bicarbonate [cytosol] + Phosphate [cytosol]
   Genes: c_000000855149_2

31. Butanesulfonate transport via ABC system (periplasm) (BUTSO3abcpp)
   ATP [cytosol] + Butanesulfonate [periplasm] + H2O [cytosol] => ADP [cytosol] + Butanesulfonate [cytosol] + H+ [cytosol] + Phosphate [cytosol]
   Genes: (c_000000053890_2 and c_000000053890_3) or (c_000000053890_2 and c_000000053890_3 and c_000000053890_4)

32. Butyrate transport via proton symport, reversible (periplasm) (BUTt2rpp)
   Butyrate (n-C4:0) [periplasm] + H+ [periplasm] => Butyrate (n-C4:0) [cytosol] + H+ [cytosol]
   Genes: c_000000063833_2

33. Benzoate transport in via proton symport (periplasm) (BZt1pp)
   Benzoate [periplasm] + H+ [periplasm] => Benzoate [cytosol] + H+ [cytosol]

34. Cadmium (Cd+2) transport out via proton antiport (periplasm) (CD2t4pp)
   Cadmium [cytosol] + H+ [periplasm] + Potassium [periplasm] => Cadmium [periplasm] + H+ [cytosol] + Potassium [cytosol]
   Genes: c_000000503501_2 or (c_000000078525_2 and c_000000330115_3)

35. L-Cysteinylglycine (Cys-Gly) transport via ABC system (periplasm) (CGLYabcpp)
   ATP [cytosol] + Cys Gly [periplasm] + H2O [cytosol] => ADP [cytosol] + Cys Gly [cytosol] + H+ [cytosol] + Phosphate [cytosol]
   Genes: (c_000000044483_5 and c_000000121923_5) or (c_000000044483_5 and c_000000121923_5 and c_000000322858_1) or (c_000000121923_5 and c_000000121923_6 and c_000000788624_2) or (c_000000052434_3 and c_000000121923_3 and c_000000121923_5 and c_000000121923_6) or (c_000000121923_3 and c_000000121923_5 and c_000000121923_6 and c_000000302171_3)

36. Chloramphenicol transport via diffusion  periplasm to cytosol (CMt2ppi)
   Chloramphenicol [periplasm] => Chloramphenicol [cytosol]

37. Cobalt transport out via proton antiporter (periplasm) (COBALTt4pp)
   Co2+ [cytosol] + H+ [periplasm] + Potassium [periplasm] => Co2+ [periplasm] + H+ [cytosol] + Potassium [cytosol]
   Genes: c_000000503501_2 or (c_000000078525_2 and c_000000330115_3)

38. Creatine transport via proton symport  reversible  periplasm (CREATtpp)
   Creatine cytosol [periplasm] + H+ [periplasm] => Creatine cytosol [cytosol] + H+ [cytosol]

39. L-carnitine transport via ABC system (periplasm) (CRNabcpp)
   ATP [cytosol] + L-Carnitine [periplasm] + H2O [cytosol] => ADP [cytosol] + L-Carnitine [cytosol] + H+ [cytosol] + Phosphate [cytosol]
   Genes: c_000000294286_1

40. Chromate transport via ABC system (periplasm) (CRO4abcpp)
   ATP [cytosol] + Chromate [periplasm] + H2O [cytosol] => ADP [cytosol] + Chromate [cytosol] + H+ [cytosol] + Phosphate [cytosol]
   Genes: c_000000124796_7

41. Co transport via diffusion (periplasm to cytosol) (Cotpp)
   Carbon monoxide [periplasm] <=> Carbon monoxide [cytosol]
   Genes: none (spontaneous)

42. D-alanine transport via ABC peptide transporter (DALAabcpp)
   D-Alanine [periplasm] + ATP [cytosol] + H2O [cytosol] => ADP [cytosol] + D-Alanine [cytosol] + H+ [cytosol] + Phosphate [cytosol]
   Genes: c_000000200985_4 and c_000001017217_2 and c_000001029079_1

43. Iron (III) transport via ABC system (GTP) (periplasm) (FE3Gabcpp)
   Iron (Fe3+) [periplasm] + GTP [cytosol] + H2O [cytosol] => Iron (Fe3+) [cytosol] + GDP [cytosol] + H+ [cytosol] + Phosphate [cytosol]
   Genes: c_000001079628_1

44. Enterochelin transport2 via ABC system periplasm (FEENTER2tpp)
   ATP [cytosol] + Enterochelin [cytosol] + H2O [cytosol] => ADP [cytosol] + Enterochelin [periplasm] + H+ [cytosol] + Phosphate [cytosol]
   Genes: c_000000449767_1

45. D-galacturonate transport via proton symport, reversible (periplasm) (GALURt2rpp)
   D-Galacturonate [periplasm] + H+ [periplasm] => D-Galacturonate [cytosol] + H+ [cytosol]
   Genes: c_000000080961_8 and c_000000107232_4 and c_000000107232_6

46. D-galactose transport via ABC system (periplasm) (GALabcpp), EC 3.6.3.17
   ATP [cytosol] + D-Galactose [periplasm] + H2O [cytosol] => ADP [cytosol] + D-Galactose [cytosol] + H+ [cytosol] + Phosphate [cytosol]
   Genes: c_000000223183_1 or c_000000402064_2 or c_000001165810_3

47. D-glucuronate transport via proton symport, reversible (periplasm) (GLCURt2rpp)
   D-Glucuronate [periplasm] + H+ [periplasm] => D-Glucuronate [cytosol] + H+ [cytosol]
   Genes: c_000000080961_8 and c_000000107232_4 and c_000000107232_6

48. D-glucose transport via ABC system (periplasm) (GLCabcpp), EC 3.6.3.17
   ATP [cytosol] + D-Glucose [periplasm] + H2O [cytosol] => ADP [cytosol] + D-Glucose [cytosol] + H+ [cytosol] + Phosphate [cytosol]
   Genes: c_000000402064_2 or c_000001165810_3

49. D-glucose transport via PEP:Pyr PTS (periplasm) (GLCptspp)
   D-Glucose [periplasm] + Phosphoenolpyruvate [cytosol] => D-Glucose 6-phosphate [cytosol] + Pyruvate [cytosol]
   Genes: c_000000229247_4

50. L-glutamine transport via ABC system (periplasm) (GLNabcpp), EC 3.6.3.21
   ATP [cytosol] + L-Glutamine [periplasm] + H2O [cytosol] => ADP [cytosol] + L-Glutamine [cytosol] + H+ [cytosol] + Phosphate [cytosol]
   Genes: c_000000124497_3

51. L-glutamate transport via proton symport, reversible (periplasm) (GLUt2rpp)
   L-Glutamate [periplasm] + H+ [periplasm] => L-Glutamate [cytosol] + H+ [cytosol]
   Genes: c_000000072017_3

52. Glycine betaine transport via ABC system (periplasm) (GLYBabcpp)
   ATP [cytosol] + Glycine betaine [periplasm] + H2O [cytosol] => ADP [cytosol] + Glycine betaine [cytosol] + H+ [cytosol] + Phosphate [cytosol]
   Genes: c_000000294286_1 or (c_000000294286_1 and c_000000294286_2)

53. Glycolate transport via proton symport, reversible (periplasm) (GLYCLTt2rpp)
   Glycolate [periplasm] + H+ [periplasm] => Glycolate [cytosol] + H+ [cytosol]
   Genes: c_000000047270_15 or c_000000098716_5

54. Glycerol transport via channel (periplasm) (GLYCtpp)
   Glycerol [cytosol] <=> Glycerol [periplasm]
   Genes: none (spontaneous)

55. Guanosine transport in via proton symport (periplasm) (GSNt2pp)
   Guanosine [periplasm] + H+ [periplasm] => Guanosine [cytosol] + H+ [cytosol]

56. Guanine transport in via proton symport (periplasm) (GUAt2pp)
   Guanine [periplasm] + H+ [periplasm] => Guanine [cytosol] + H+ [cytosol]
   Genes: c_000000203461_2 or c_000001025977_1

57. H2O transport via diffusion (periplasm) (H2Otpp)
   H2O [periplasm] <=> H2O [cytosol]
   Genes: none (spontaneous)

58. Hydrogen transport diffusion (periplasm) (H2tpp)
   Hydrogen [periplasm] <=> Hydrogen [cytosol]
   Genes: none (spontaneous)

59. Hexanoate transport via proton symport, reversible (periplasm) (HEXt2rpp)
   H+ [periplasm] + Hexanoate (n-C6:0) [periplasm] => H+ [cytosol] + Hexanoate (n-C6:0) [cytosol]
   Genes: c_000000063833_2

60. L-histidine transport via ABC system (periplasm) (HISabcpp), EC 3.6.3.21
   ATP [cytosol] + H2O [cytosol] + L-Histidine [periplasm] => ADP [cytosol] + H+ [cytosol] + L-Histidine [cytosol] + Phosphate [cytosol]
   Genes: c_000000200985_4

61. Hypoxanthine transport in via proton symport (periplasm) (HXANt2pp)
   H+ [periplasm] + Hypoxanthine [periplasm] => H+ [cytosol] + Hypoxanthine [cytosol]
   Genes: c_000001025977_1

62. Citrate transport via sodium symport  periplasm (ICITt4pp)
   Isocitrate [periplasm] + Sodium [periplasm] => Isocitrate [cytosol] + Sodium [cytosol]
   Genes: c_000000799621_2 and c_000000892885_3

63. Isocitrate transport periplasm (ICITtupp)
   Isocitrate [periplasm] => Isocitrate [cytosol]
   Genes: c_000000799621_2

64. L-isoleucine transport via ABC system (periplasm) (ILEabcpp)
   ATP [cytosol] + H2O [cytosol] + L-Isoleucine [periplasm] => ADP [cytosol] + H+ [cytosol] + L-Isoleucine [cytosol] + Phosphate [cytosol]
   Genes: c_000001017217_2 or (c_000000200985_2 and c_000000200985_4 and c_000001017217_2) or (c_000000200985_2 and c_000001017217_2 and c_000001029079_2) or (c_000000200985_3 and c_000000803144_2 and c_000000803144_3) or (c_000000200985_4 and c_000001017217_2 and c_000001029079_1) or (c_000000200985_4 and c_000001017217_2 and c_000001029079_2) or (c_000000200985_2 and c_000000803144_1 and c_000001017217_2 and c_000001029079_2)

65. Isethionate transport via ABC system (periplasm) (ISETACabcpp)
   ATP [cytosol] + H2O [cytosol] + Isethionic acid [periplasm] => ADP [cytosol] + H+ [cytosol] + Isethionic acid [cytosol] + Phosphate [cytosol]
   Genes: (c_000000053890_2 and c_000000053890_3) or (c_000000053890_2 and c_000000053890_3 and c_000000053890_4)

66. L-leucine transport via ABC system (periplasm) (LEUabcpp)
   ATP [cytosol] + H2O [cytosol] + L-Leucine [periplasm] => ADP [cytosol] + H+ [cytosol] + L-Leucine [cytosol] + Phosphate [cytosol]
   Genes: c_000000200985_4 or c_000001017217_2 or (c_000000200985_2 and c_000001017217_2) or (c_000000200985_2 and c_000000200985_4 and c_000001017217_2) or (c_000000200985_2 and c_000000803144_1 and c_000001017217_2) or (c_000000200985_2 and c_000001017217_2 and c_000001029079_2) or (c_000000200985_3 and c_000000803144_2 and c_000000803144_3) or (c_000000200985_4 and c_000001017217_2 and c_000001029079_1) or (c_000000200985_4 and c_000001017217_2 and c_000001029079_2) or (c_000000200985_2 and c_000000803144_1 and c_000001017217_2 and c_000001029079_2)

67. Maltose transport via PEP:Pyr PTS (periplasm) (MALTptspp)
   Maltose [periplasm] + Phosphoenolpyruvate [cytosol] => Maltose 6'-phosphate [cytosol] + Pyruvate [cytosol]
   Genes: c_000000229247_4

68. Cytosine transport in via proton symport  periplasm (MCSNtpp)
   5-Methylcytosine [periplasm] + H+ [periplasm] => 5-Methylcytosine [cytosol] + H+ [cytosol]

69. Methanol reversible transport via diffusion (periplasm) (MEOHtrpp)
   Methanol [periplasm] <=> Methanol [cytosol]
   Genes: none (spontaneous)

70. L-methionine transport via ABC system (periplasm) (METabcpp)
   ATP [cytosol] + H2O [cytosol] + L-Methionine [periplasm] => ADP [cytosol] + H+ [cytosol] + L-Methionine [cytosol] + Phosphate [cytosol]
   Genes: c_000000104512_1 or (c_000000104512_1 and c_000000104512_2) or (c_000000139373_8 and c_000000139373_9)

71. Methanesulfonate transport via ABC system (periplasm) (MSO3abcpp)
   ATP [cytosol] + H2O [cytosol] + Methanesulfonate [periplasm] => ADP [cytosol] + H+ [cytosol] + Methanesulfonate [cytosol] + Phosphate [cytosol]
   Genes: c_000000053890_2 and c_000000053890_3

72. Nickel transport out via antiport (periplasm) (NI2t4pp)
   H+ [periplasm] + Potassium [periplasm] + Nickel [cytosol] => H+ [cytosol] + Potassium [cytosol] + Nickel [periplasm]
   Genes: c_000000503501_2 or (c_000000078525_2 and c_000000330115_3)

73. Nitrate transport via ABC system (periplasm) (NO3abcpp), EC 3.6.3.26
   ATP [cytosol] + H2O [cytosol] + Nitrate [periplasm] => ADP [cytosol] + H+ [cytosol] + Nitrate [cytosol] + Phosphate [cytosol]
   Genes: c_000000053890_4 or c_000000178756_4 or (c_000000053890_4 and c_000000178756_2) or (c_000000053890_4 and c_000000178756_4)

74. Oxalate:Formate antiporter (periplasm) (OXFOt4pp)
   Formate [cytosol] + Oxalate [periplasm] <=> Formate [periplasm] + Oxalate [cytosol]
   Genes: c_000000492784_4

75. Phosphatidate transport via ABC system (n-C12:0, periplasm) (PA120abcpp)
   ATP [cytosol] + H2O [cytosol] + 1,2-didodecanoyl-sn-glycerol 3-phosphate [cytosol] => ADP [cytosol] + H+ [cytosol] + 1,2-didodecanoyl-sn-glycerol 3-phosphate [periplasm] + Phosphate [cytosol]
   Genes: c_000000340839_3 or c_000000449767_2 or c_000000600650_3

76. Phosphatidate transport via ABC system (n-C14:0, periplasm) (PA140abcpp)
   ATP [cytosol] + H2O [cytosol] + 1,2-ditetradecanoyl-sn-glycerol 3-phosphate [cytosol] => ADP [cytosol] + H+ [cytosol] + 1,2-ditetradecanoyl-sn-glycerol 3-phosphate [periplasm] + Phosphate [cytosol]
   Genes: c_000000340839_3 or c_000000449767_2 or c_000000600650_3

77. Phosphatidate transport via ABC system (n-C14:1, periplasm) (PA141abcpp)
   ATP [cytosol] + H2O [cytosol] + 1,2-ditetradec-7-enoyl-sn-glycerol 3-phosphate [cytosol] => ADP [cytosol] + H+ [cytosol] + 1,2-ditetradec-7-enoyl-sn-glycerol 3-phosphate [periplasm] + Phosphate [cytosol]
   Genes: c_000000340839_3 or c_000000449767_2 or c_000000600650_3

78. Phosphatidate transport via ABC system (n-C16:0, periplasm) (PA160abcpp)
   ATP [cytosol] + H2O [cytosol] + 1,2-dihexadecanoyl-sn-glycerol 3-phosphate [cytosol] => ADP [cytosol] + H+ [cytosol] + 1,2-dihexadecanoyl-sn-glycerol 3-phosphate [periplasm] + Phosphate [cytosol]
   Genes: c_000000340839_3 or c_000000449767_2 or c_000000600650_3

79. Phosphatidate transport via ABC system (n-C16:1, periplasm) (PA161abcpp)
   ATP [cytosol] + H2O [cytosol] + 1,2-dihexadec-9-enoyl-sn-glycerol 3-phosphate [cytosol] => ADP [cytosol] + H+ [cytosol] + 1,2-dihexadec-9-enoyl-sn-glycerol 3-phosphate [periplasm] + Phosphate [cytosol]
   Genes: c_000000340839_3 or c_000000449767_2 or c_000000600650_3

80. Phosphatidate transport via ABC system (n-C18:0, periplasm) (PA180abcpp)
   ATP [cytosol] + H2O [cytosol] + 1,2-dioctadecanoyl-sn-glycerol 3-phosphate [cytosol] => ADP [cytosol] + H+ [cytosol] + 1,2-dioctadecanoyl-sn-glycerol 3-phosphate [periplasm] + Phosphate [cytosol]
   Genes: c_000000340839_3 or c_000000449767_2 or c_000000600650_3

81. Phosphatidate transport via ABC system (n-C18:1, periplasm) (PA181abcpp)
   ATP [cytosol] + H2O [cytosol] + 1,2-dioctadec-11-enoyl-sn-glycerol 3-phosphate [cytosol] => ADP [cytosol] + H+ [cytosol] + 1,2-dioctadec-11-enoyl-sn-glycerol 3-phosphate [periplasm] + Phosphate [cytosol]
   Genes: c_000000340839_3 or c_000000449767_2 or c_000000600650_3

82. Phosphatidylethanolamine transport via ABC system (n-C12:0, periplasm) (PE120abcpp)
   ATP [cytosol] + H2O [cytosol] + Phosphatidylethanolamine (didodecanoyl, n-C12:0) [cytosol] => ADP [cytosol] + H+ [cytosol] + Phosphatidylethanolamine (didodecanoyl, n-C12:0) [periplasm] + Phosphate [cytosol]
   Genes: c_000000340839_3 or c_000000449767_2 or c_000000600650_3

83. Phosphatidylethanolamine transport via ABC system (n-C14:1, periplasm) (PE141abcpp)
   ATP [cytosol] + H2O [cytosol] + Phosphatidylethanolamine (ditetradec-7-enoyl, n-C14:1) [cytosol] => ADP [cytosol] + H+ [cytosol] + Phosphatidylethanolamine (ditetradec-7-enoyl, n-C14:1) [periplasm] + Phosphate [cytosol]
   Genes: c_000000340839_3 or c_000000449767_2 or c_000000600650_3

84. Phosphatidylethanolamine transport via ABC system (n-C16:1, periplasm) (PE161abcpp)
   ATP [cytosol] + H2O [cytosol] + Phosphatidylethanolamine (dihexadec-9enoyl, n-C16:1) [cytosol] => ADP [cytosol] + H+ [cytosol] + Phosphatidylethanolamine (dihexadec-9enoyl, n-C16:1) [periplasm] + Phosphate [cytosol]
   Genes: c_000000340839_3 or c_000000449767_2 or c_000000600650_3

85. Phosphatidylglycerol transport via ABC system (n-C12:0, periplasm) (PG120abcpp)
   ATP [cytosol] + H2O [cytosol] + Phosphatidylglycerol (didodecanoyl, n-C12:0) [cytosol] => ADP [cytosol] + H+ [cytosol] + Phosphatidylglycerol (didodecanoyl, n-C12:0) [periplasm] + Phosphate [cytosol]
   Genes: c_000000340839_3 or c_000000449767_2 or c_000000600650_3

86. Phosphatidylglycerol transport via ABC system (n-C14:0, periplasm) (PG140abcpp)
   ATP [cytosol] + H2O [cytosol] + Phosphatidylglycerol (ditetradecanoyl, n-C14:0) [cytosol] => ADP [cytosol] + H+ [cytosol] + Phosphatidylglycerol (ditetradecanoyl, n-C14:0) [periplasm] + Phosphate [cytosol]
   Genes: c_000000340839_3 or c_000000449767_2 or c_000000600650_3

87. Phosphatidylglycerol transport via ABC system (n-C14:1, periplasm) (PG141abcpp)
   ATP [cytosol] + H2O [cytosol] + Phosphatidylglycerol (ditetradec-7-enoyl, n-C14:1) [cytosol] => ADP [cytosol] + H+ [cytosol] + Phosphatidylglycerol (ditetradec-7-enoyl, n-C14:1) [periplasm] + Phosphate [cytosol]
   Genes: c_000000340839_3 or c_000000449767_2 or c_000000600650_3

88. Phosphatidylglycerol transport via ABC system (n-C16:0, periplasm) (PG160abcpp)
   ATP [cytosol] + H2O [cytosol] + Phosphatidylglycerol (dihexadecanoyl, n-C16:0) [cytosol] => ADP [cytosol] + H+ [cytosol] + Phosphatidylglycerol (dihexadecanoyl, n-C16:0) [periplasm] + Phosphate [cytosol]
   Genes: c_000000340839_3 or c_000000449767_2 or c_000000600650_3

89. Phosphatidylglycerol transport via ABC system (n-C16:1, periplasm) (PG161abcpp)
   ATP [cytosol] + H2O [cytosol] + Phosphatidylglycerol (dihexadec-9-enoyl, n-C16:1) [cytosol] => ADP [cytosol] + H+ [cytosol] + Phosphatidylglycerol (dihexadec-9-enoyl, n-C16:1) [periplasm] + Phosphate [cytosol]
   Genes: c_000000340839_3 or c_000000449767_2 or c_000000600650_3

90. Phosphatidylglycerol transport via ABC system (n-C18:0, periplasm) (PG180abcpp)
   ATP [cytosol] + H2O [cytosol] + Phosphatidylglycerol (dioctadecanoyl, n-C18:0) [cytosol] => ADP [cytosol] + H+ [cytosol] + Phosphatidylglycerol (dioctadecanoyl, n-C18:0) [periplasm] + Phosphate [cytosol]
   Genes: c_000000340839_3 or c_000000449767_2 or c_000000600650_3

91. Phosphatidylglycerol transport via ABC system (n-C18:1, periplasm) (PG181abcpp)
   ATP [cytosol] + H2O [cytosol] + Phosphatidylglycerol (dioctadec-11-enoyl, n-C18:1) [cytosol] => ADP [cytosol] + H+ [cytosol] + Phosphatidylglycerol (dioctadec-11-enoyl, n-C18:1) [periplasm] + Phosphate [cytosol]
   Genes: c_000000340839_3 or c_000000449767_2 or c_000000600650_3

92. Phosphatidylglycerophosphate transport via ABC system (n-C12:0, periplasm) (PGP120abcpp)
   ATP [cytosol] + H2O [cytosol] + Phosphatidylglycerophosphate (didodecanoyl, n-C12:0) [cytosol] => ADP [cytosol] + H+ [cytosol] + Phosphatidylglycerophosphate (didodecanoyl, n-C12:0) [periplasm] + Phosphate [cytosol]
   Genes: c_000000340839_3 or c_000000449767_2 or c_000000600650_3

93. Phosphatidylglycerophosphate transport via ABC system (n-C14:0, periplasm) (PGP140abcpp)
   ATP [cytosol] + H2O [cytosol] + Phosphatidylglycerophosphate (ditetradecanoyl, n-C14:0) [cytosol] => ADP [cytosol] + H+ [cytosol] + Phosphatidylglycerophosphate (ditetradecanoyl, n-C14:0) [periplasm] + Phosphate [cytosol]
   Genes: c_000000340839_3 or c_000000449767_2 or c_000000600650_3

94. Phosphatidylglycerophosphate transport via ABC system (n-C14:1, periplasm) (PGP141abcpp)
   ATP [cytosol] + H2O [cytosol] + Phosphatidylglycerophosphate (ditetradec-7-enoyl, n-C14:1) [cytosol] => ADP [cytosol] + H+ [cytosol] + Phosphatidylglycerophosphate (ditetradec-7-enoyl, n-C14:1) [periplasm] + Phosphate [cytosol]
   Genes: c_000000340839_3 or c_000000449767_2 or c_000000600650_3

95. Phosphatidylglycerophosphate transport via ABC system (n-C16:0, periplasm) (PGP160abcpp)
   ATP [cytosol] + H2O [cytosol] + Phosphatidylglycerophosphate (dihexadecanoyl, n-C16:0) [cytosol] => ADP [cytosol] + H+ [cytosol] + Phosphatidylglycerophosphate (dihexadecanoyl, n-C16:0) [periplasm] + Phosphate [cytosol]
   Genes: c_000000340839_3 or c_000000449767_2 or c_000000600650_3

96. Phosphatidylglycerophosphate transport via ABC system (n-C16:1, periplasm) (PGP161abcpp)
   ATP [cytosol] + H2O [cytosol] + Phosphatidylglycerophosphate (dihexadec-9-enoyl, n-C16:1) [cytosol] => ADP [cytosol] + H+ [cytosol] + Phosphatidylglycerophosphate (dihexadec-9-enoyl, n-C16:1) [periplasm] + Phosphate [cytosol]
   Genes: c_000000340839_3 or c_000000449767_2 or c_000000600650_3

97. Phosphatidylglycerophosphate transport via ABC system (n-C18:0, periplasm) (PGP180abcpp)
   ATP [cytosol] + H2O [cytosol] + Phosphatidylglycerophosphate (dioctadecanoyl, n-C18:0) [cytosol] => ADP [cytosol] + H+ [cytosol] + Phosphatidylglycerophosphate (dioctadecanoyl, n-C18:0) [periplasm] + Phosphate [cytosol]
   Genes: c_000000340839_3 or c_000000449767_2 or c_000000600650_3

98. Phosphatidylglycerophosphate transport via ABC system (n-C18:1, periplasm) (PGP181abcpp)
   ATP [cytosol] + H2O [cytosol] + Phosphatidylglycerophosphate (dioctadec-11-enoyl, n-C18:1) [cytosol] => ADP [cytosol] + H+ [cytosol] + Phosphatidylglycerophosphate (dioctadec-11-enoyl, n-C18:1) [periplasm] + Phosphate [cytosol]
   Genes: c_000000340839_3 or c_000000449767_2 or c_000000600650_3

99. Pantothenate sodium symporter (periplasm) (PNTOt4pp)
   Sodium [periplasm] + (R)-Pantothenate [periplasm] => Sodium [cytosol] + (R)-Pantothenate [cytosol]
   Genes: c_000000047270_5

100. Na+/Propionate symporter (periplasm) (PPAt4pp)
   Sodium [periplasm] + Propionate (n-C3:0) [periplasm] => Sodium [cytosol] + Propionate (n-C3:0) [cytosol]
   Genes: c_000000324020_3

101. L-proline transport via ABC system (periplasm) (PROabcpp)
   ATP [cytosol] + H2O [cytosol] + L-Proline [periplasm] => ADP [cytosol] + H+ [cytosol] + Phosphate [cytosol] + L-Proline [cytosol]
   Genes: c_000000200985_4

102. Na+/Proline-L symporter (periplasm) (PROt4pp)
   Sodium [periplasm] + L-Proline [periplasm] => Sodium [cytosol] + L-Proline [cytosol]
   Genes: c_000000324020_3

103. Pseudouridine transport via permease (PSURItpp)
   Pseudouridine [periplasm] => Pseudouridine [cytosol]

104. Putrescine transport via ABC system (periplasm) (PTRCabcpp), EC 3.6.3.31
   ATP [cytosol] + H2O [cytosol] + Putrescine [periplasm] => ADP [cytosol] + H+ [cytosol] + Phosphate [cytosol] + Putrescine [cytosol]
   Genes: c_000000124796_7 or c_000000150030_4 or c_000000178756_3

105. Pyruvate transport via sodium symport (PYRt4pp)
   Sodium [periplasm] + Pyruvate [periplasm] => Sodium [cytosol] + Pyruvate [cytosol]

106. D-ribose transport via ABC system (periplasm) (RIBabcpp), EC 3.6.3.17
   ATP [cytosol] + H2O [cytosol] + D-Ribose [periplasm] => ADP [cytosol] + H+ [cytosol] + Phosphate [cytosol] + D-Ribose [cytosol]
   Genes: c_000000108871_2 or c_000000223183_1 or c_000000601924_1 or (c_000000073693_4 and c_000000361559_2 and c_000001165810_2) or (c_000000361559_2 and c_000000361559_3 and c_000000402064_2 and c_000001165810_2)

107. Salmochelin S4 transport via ABC system periplasm (SALCHS4abcpp)
   ATP [cytosol] + H2O [cytosol] + Salmochelin-S4 [cytosol] => ADP [cytosol] + H+ [cytosol] + Phosphate [cytosol] + Salmochelin-S4 [periplasm]
   Genes: c_000000449767_1

108. Sulfite transport via ABC system (periplasm) (SO3abcpp)
   ATP [cytosol] + H2O [cytosol] + Sulfite [periplasm] => ADP [cytosol] + H+ [cytosol] + Phosphate [cytosol] + Sulfite [cytosol]
   Genes: c_000000124796_7

109. Sulfate transport via sodium symport (SO4t4pp_1)
   Sodium [periplasm] + Sulfate [periplasm] => Sodium [cytosol] + Sulfate [cytosol]
   Genes: c_000000761128_2

110. Spermidine transport via ABC system (periplasm) (SPMDabcpp), EC 3.6.3.31
   ATP [cytosol] + H2O [cytosol] + Spermidine [periplasm] => ADP [cytosol] + H+ [cytosol] + Phosphate [cytosol] + Spermidine [cytosol]
   Genes: c_000000124796_7 or c_000000150030_4

111. Sucrose transport via PEP:Pyr  (periplasm) (SUCptspp)
   Phosphoenolpyruvate [cytosol] + Sucrose [periplasm] => Pyruvate [cytosol] + Sucrose 6-phosphate [cytosol]
   Genes: c_000000229247_4

112. D Tartrate facilitated transport periplasm (TARTRDtpp)
   D-tartrate [periplasm] <=> D-tartrate [cytosol]
   Genes: c_000001455940_1

113. Taurine transport via ABC system (periplasm) (TAURabcpp), EC 3.6.3.36
   ATP [cytosol] + H2O [cytosol] + Taurine [periplasm] => ADP [cytosol] + H+ [cytosol] + Phosphate [cytosol] + Taurine [cytosol]
   Genes: (c_000000053890_2 and c_000000053890_3) or (c_000000053890_2 and c_000000053890_3 and c_000000053890_4)

114. L-threonine transport via ABC system (periplasm) (THRabcpp)
   ATP [cytosol] + H2O [cytosol] + L-Threonine [periplasm] => ADP [cytosol] + H+ [cytosol] + Phosphate [cytosol] + L-Threonine [cytosol]
   Genes: c_000001017217_2 or (c_000000200985_2 and c_000000200985_4 and c_000001017217_2) or (c_000000200985_2 and c_000001017217_2 and c_000001029079_2) or (c_000000200985_4 and c_000001017217_2 and c_000001029079_2) or (c_000000200985_2 and c_000000803144_1 and c_000001017217_2 and c_000001029079_2)

115. Trinitrotoluene transport via diffusion  periplasm to cytosol  irreversible (TNTtpp)
   2 4 6 Trinitrotoluene [periplasm] => 2 4 6 Trinitrotoluene [cytosol]

116. Trehalose transport via PEP:Pyr PTS (periplasm) (TREptspp), EC 2.7.1.69
   Phosphoenolpyruvate [cytosol] + Trehalose [periplasm] => Pyruvate [cytosol] + Alpha,alpha'-Trehalose 6-phosphate [cytosol]
   Genes: c_000000229247_4

117. Uracil transport in via proton symport (periplasm) (URAt2pp)
   H+ [periplasm] + Uracil [periplasm] => H+ [cytosol] + Uracil [cytosol]
   Genes: c_000000691521_2

118. Xanthine transport in via proton symport (periplasm) (XANt2pp)
   H+ [periplasm] + Xanthine [periplasm] => H+ [cytosol] + Xanthine [cytosol]
   Genes: c_000000203461_2 or c_000000691521_2

119. Xanthine reversible transport (periplasm) (XANtpp)
   Xanthine [periplasm] <=> Xanthine [cytosol]

120. D-xylose transport via ABC system (periplasm) (XYLabcpp)
   ATP [cytosol] + H2O [cytosol] + D-Xylose [periplasm] => ADP [cytosol] + H+ [cytosol] + Phosphate [cytosol] + D-Xylose [cytosol]
   Genes: c_000000601924_1

121. Zinc transport out via antiport (periplasm) (ZN2t4pp)
   H+ [periplasm] + Potassium [periplasm] + Zinc [cytosol] => H+ [cytosol] + Potassium [cytosol] + Zinc [periplasm]
   Genes: c_000000503501_2 or (c_000000078525_2 and c_000000330115_3)

122. Autoinducer-2 ABC transporter (AI2abcpp)
   ATP [cytosol] + H2O [cytosol] + (2R,4S)-2-methyl-2,3,3,4-tetrahydroxytetrahydrofuran [periplasm] => ADP [cytosol] + H+ [cytosol] + (2R,4S)-2-methyl-2,3,3,4-tetrahydroxytetrahydrofuran [cytosol] + Phosphate [cytosol]
   Genes: c_000000071420_4

123. Quorum signal AI-2 exporter (AI2tpp)
   (2R,4S)-2-methyl-2,3,3,4-tetrahydroxytetrahydrofuran [cytosol] => (2R,4S)-2-methyl-2,3,3,4-tetrahydroxytetrahydrofuran [periplasm]

124. L-alanine transport via ABC system (periplasm) (ALAabcpp)
   L-Alanine [periplasm] + ATP [cytosol] + H2O [cytosol] => ADP [cytosol] + L-Alanine [cytosol] + H+ [cytosol] + Phosphate [cytosol]
   Genes: c_000000200985_4 or (c_000000200985_2 and c_000000200985_4 and c_000001017217_2) or (c_000000200985_2 and c_000001017217_2 and c_000001029079_2) or (c_000000200985_4 and c_000001017217_2 and c_000001029079_2) or (c_000000200985_2 and c_000000803144_1 and c_000001017217_2 and c_000001029079_2)

125. L-alanine export via facilited diffusion (ALAtpp)
   L-Alanine [cytosol] => L-Alanine [periplasm]

126. Choline transport via ABC system (periplasm) (CHLabcpp)
   ATP [cytosol] + Choline [periplasm] + H2O [cytosol] => ADP [cytosol] + Choline [cytosol] + H+ [cytosol] + Phosphate [cytosol]
   Genes: c_000000294286_1 and c_000000294286_2

127. Choline transport via proton antiport (periplasm) (CHLt3pp)
   Choline [cytosol] + H+ [periplasm] => Choline [periplasm] + H+ [cytosol]

128. Citrate transport out via proton antiport (periplasm) (CITt3pp)
   Citrate [cytosol] + H+ [periplasm] => Citrate [periplasm] + H+ [cytosol]

129. Citrate transport via sodium symport  periplasm (CITt4pp_1)
   Citrate [periplasm] + Sodium [periplasm] => Citrate [cytosol] + Sodium [cytosol]
   Genes: c_000000799621_2 and c_000000892885_3

130. Citrate transport periplasm (CITtupp)
   Citrate [periplasm] => Citrate [cytosol]
   Genes: c_000000799621_2

131. Iron (II) transport via ABC system (GTP) (periplasm) (FE2Gabcpp)
   Fe2+ [periplasm] + GTP [cytosol] + H2O [cytosol] => Fe2+ [cytosol] + GDP [cytosol] + H+ [cytosol] + Phosphate [cytosol]
   Genes: c_000000230537_2 or c_000001079628_1

132. Iron(II) transport out via antiport (periplasm) (FE2t4pp)
   Fe2+ [cytosol] + H+ [periplasm] + Potassium [periplasm] => Fe2+ [periplasm] + H+ [cytosol] + Potassium [cytosol]
   Genes: c_000000503501_2 or (c_000000078525_2 and c_000000330115_3)

133. Glutathione export via ABC system (cytoplasm to periplasm) (GTHRDabc2pp)
   ATP [cytosol] + Reduced glutathione [cytosol] + H2O [cytosol] => ADP [cytosol] + Reduced glutathione [periplasm] + H+ [cytosol] + Phosphate [cytosol]
   Genes: c_000000041933_6

134. Reduced glutathione via ABC system (periplasm) (GTHRDabcpp)
   ATP [cytosol] + Reduced glutathione [periplasm] + H2O [cytosol] => ADP [cytosol] + Reduced glutathione [cytosol] + H+ [cytosol] + Phosphate [cytosol]
   Genes: (c_000000044483_3 and c_000000180474_5 and c_000000302171_2) or (c_000000052434_5 and c_000000180474_5 and c_000000302171_2) or (c_000000052434_5 and c_000000302171_2 and c_000000302171_3)

135. L-lysine transport via ABC system (periplasm) (LYSabcpp), EC 3.6.3.21
   ATP [cytosol] + H2O [cytosol] + L-Lysine [periplasm] => ADP [cytosol] + H+ [cytosol] + L-Lysine [cytosol] + Phosphate [cytosol]
   Genes: c_000000124497_3

136. L-lysine transport out via proton antiport (cytoplasm to periplasm) (LYSt3pp)
   H+ [periplasm] + L-Lysine [cytosol] => H+ [cytosol] + L-Lysine [periplasm]
   Genes: c_000000088749_7

137. Melibiose transport in via symport (periplasm) (MELIBt2pp)
   H+ [periplasm] + Melibiose [periplasm] => H+ [cytosol] + Melibiose [cytosol]
   Genes: c_000000569366_1

138. Melibiose transport in via antiport (periplasm) (MELIBt3ipp)
   H+ [periplasm] + Melibiose [cytosol] => H+ [cytosol] + Melibiose [periplasm]

139. L-valine transport via ABC system (periplasm) (VALabcpp)
   ATP [cytosol] + H2O [cytosol] + L-Valine [periplasm] => ADP [cytosol] + H+ [cytosol] + Phosphate [cytosol] + L-Valine [cytosol]
   Genes: c_000001017217_2 or (c_000000200985_2 and c_000000200985_4 and c_000001017217_2) or (c_000000200985_2 and c_000001017217_2 and c_000001029079_2) or (c_000000200985_3 and c_000000803144_2 and c_000000803144_3) or (c_000000200985_4 and c_000001017217_2 and c_000001029079_1) or (c_000000200985_4 and c_000001017217_2 and c_000001029079_2) or (c_000000200985_2 and c_000000803144_1 and c_000001017217_2 and c_000001029079_2)

140. L-valine transport out via proton antiport (periplasm) (VALt3pp)
   H+ [periplasm] + L-Valine [cytosol] => H+ [cytosol] + L-Valine [periplasm]
   Genes: c_000001109035_1

141. L-valine reversible transport via proton symport (periplasm) (VALt2rpp)
   H+ [periplasm] + L-Valine [periplasm] => H+ [cytosol] + L-Valine [cytosol]
   Genes: c_000001109035_1

Genes: c_000000063833_2, c_000000229247_2, c_000000229247_4, c_000000799621_2, c_000000892885_3, c_000000203461_2, c_000000576169_3, c_000000071420_4, c_000000044483_3, c_000000302171_3, c_000000044483_5, c_000000121923_5, c_000000302171_2, c_000000322858_1, c_000000121923_6, c_000000788624_2, c_000000052434_3, c_000000121923_3, c_000000200985_4, c_000000200985_2, c_000001017217_2, c_000001029079_2, c_000000803144_1, c_000000124497_3, c_000000072017_3, c_000000855149_2, c_000000053890_2, c_000000053890_3, c_000000053890_4, c_000000503501_2, c_000000078525_2, c_000000330115_3, c_000000294286_1, c_000000294286_2, c_000000124796_7, c_000001029079_1, c_000000230537_2, c_000001079628_1, c_000000449767_1, c_000000080961_8, c_000000107232_4, c_000000107232_6, c_000000223183_1, c_000000402064_2, c_000001165810_3, c_000000047270_15, c_000000098716_5, c_000000041933_6, c_000000180474_5, c_000000052434_5, c_000001025977_1, c_000000200985_3, c_000000803144_2, c_000000803144_3, c_000000088749_7, c_000000569366_1, c_000000104512_1, c_000000104512_2, c_000000139373_8, c_000000139373_9, c_000000178756_4, c_000000178756_2, c_000000492784_4, c_000000340839_3, c_000000449767_2, c_000000600650_3, c_000000047270_5, c_000000324020_3, c_000000150030_4, c_000000178756_3, c_000000108871_2, c_000000601924_1, c_000000073693_4, c_000000361559_2, c_000001165810_2, c_000000361559_3, c_000000761128_2, c_000001455940_1, c_000000691521_2, c_000001109035_1